One subsystem of GCA_025147325.1 (dienerlab/2026_strain_course), a genome-scale metabolic model of an organism or community that the file does not name: 3 reactions and 1 gene.

1. L-Leucine:2-oxoglutarate aminotransferase, EC 2.6.1.42
   2-Oxoglutarate + L-Leucine ⇌ L-Glutamate + 4MOP  (cytosol)
   Genes: CP102262_1_1194
   KEGG R01090; MetaNetX MNXR96229

2. L-Valine:2-oxoglutarate aminotransferase, EC 2.6.1.42
   2-Oxoglutarate + L-Valine ⇌ L-Glutamate + 3-Methyl-2-oxobutanoate  (cytosol)
   Genes: CP102262_1_1194
   KEGG R01214; MetaNetX MNXR96230

3. L-Isoleucine:2-oxoglutarate aminotransferase, EC 2.6.1.42
   2-Oxoglutarate + L-Isoleucine ⇌ L-Glutamate + 3MOP  (cytosol)
   Genes: CP102262_1_1194
   KEGG R02199; MetaNetX MNXR96228

Subsystem: L-alanine biosynthesis I